A KEGG organism pathway
Organism: Salmonella enterica subsp. enterica serovar Agona SL483 (Prokaryotes > Bacteria > Enterobacteria > Salmonella)
Derived from the reference map by orthology, which does not show that the pathway is active here.

Reactions
L-Glutamate => L-Glutamyl 5-phosphate. ATP + L-Glutamate <=> ADP + L-Glutamyl 5-phosphate (R00239, EC 2.7.2.11). Catalysed by glutamate 5-kinase: proB (SeAg_B0356).
L-Glutamyl 5-phosphate => L-Glutamate 5-semialdehyde. L-Glutamate 5-semialdehyde + Orthophosphate + NADP+ <=> L-Glutamyl 5-phosphate + NADPH + H+ (R03313, EC 1.2.1.41). Catalysed by glutamate-5-semialdehyde dehydrogenase: proA (SeAg_B0357).

Name of this pathway: Carbapenem biosynthesis - Salmonella enterica subsp. enterica serovar Agona SL483
KEGG pathway sea00332
Class: Metabolism > Biosynthesis of other secondary metabolites
